A KEGG organism pathway
Organism: Drosophila erecta (Eukaryotes > Animals > Insects > Diptera)
Projected from a reference pathway through KEGG orthologs, so not all of it need apply to this organism.

Reaction sequence 1:
Step 1: beta-D-Glucose 6-phosphate => D-Glucono-1,5-lactone 6-phosphate. beta-D-Glucose 6-phosphate + NADP+ <=> D-Glucono-1,5-lactone 6-phosphate + NADPH + H+ (R02736, EC 1.1.1.363, 1.1.1.49). Catalysed by glucose-6-phosphate 1-dehydrogenase: 6544284, Zw (6550494). Alternatively: beta-D-Glucose 6-phosphate + NAD+ <=> D-Glucono-1,5-lactone 6-phosphate + NADH + H+ (R10907, EC 1.1.1.363). Catalysed by glucose-6-phosphate 1-dehydrogenase: 6544284, Zw.
Step 2: D-Glucono-1,5-lactone 6-phosphate => 6-Phospho-D-gluconate. D-Glucono-1,5-lactone 6-phosphate + H2O <=> 6-Phospho-D-gluconate (R02035, EC 3.1.1.31). Catalysed by 6-phosphogluconolactonase: 6551414.
Step 3: 6-Phospho-D-gluconate => D-Ribulose 5-phosphate. 6-Phospho-D-gluconate + NADP+ <=> D-Ribulose 5-phosphate + CO2 + NADPH + H+ (R01528, EC 1.1.1.44). Catalysed by 6-phosphogluconate dehydrogenase: Pgd (6555625). Alternatively: 6-Phospho-D-gluconate + NAD+ <=> D-Ribulose 5-phosphate + CO2 + NADH + H+ (R10221, EC 1.1.1.343). Catalysed by 6-phosphogluconate dehydrogenase: Pgd.
Step 4: D-Ribulose 5-phosphate <=> D-Xylulose 5-phosphate (R01529, EC 5.1.3.1). Catalysed by ribulose-phosphate 3-epimerase: Rpe (6542147).
Step 5: From the product of step 3: D-Ribulose 5-phosphate <=> D-Ribose 5-phosphate. D-Ribose 5-phosphate <=> D-Ribulose 5-phosphate (R01056, EC 5.3.1.6). Catalysed by ribose 5-phosphate isomerase A: Rpi (6547762).
Step 6: D-Ribose 5-phosphate + D-Xylulose 5-phosphate <=> Sedoheptulose 7-phosphate + D-Glyceraldehyde 3-phosphate. Sedoheptulose 7-phosphate + D-Glyceraldehyde 3-phosphate <=> D-Ribose 5-phosphate + D-Xylulose 5-phosphate (R01641, EC 2.2.1.1). Catalysed by transketolase: 6546307, 6552447.
Step 7: Sedoheptulose 7-phosphate + D-Glyceraldehyde 3-phosphate <=> D-Erythrose 4-phosphate + D-Fructose 6-phosphate (R08575, EC 2.2.1.2). Catalysed by transaldolase: Taldo (6548005).
Step 8: D-Erythrose 4-phosphate + D-Xylulose 5-phosphate <=> D-Fructose 6-phosphate + D-Glyceraldehyde 3-phosphate. D-Fructose 6-phosphate + D-Glyceraldehyde 3-phosphate <=> D-Erythrose 4-phosphate + D-Xylulose 5-phosphate (R01067, EC 2.2.1.1). Catalysed by transketolase: 6546307, 6552447.
Step 9: D-Fructose 6-phosphate <=> alpha-D-Glucose 6-phosphate. alpha-D-Glucose 6-phosphate <=> D-Fructose 6-phosphate (R13199, EC 5.3.1.9). Catalysed by glucose-6-phosphate isomerase: Pgi (6541849).
Step 10: alpha-D-Glucose 6-phosphate <=> beta-D-Glucose 6-phosphate (R02739, EC 5.3.1.9). Catalysed by glucose-6-phosphate isomerase: Pgi.

Reaction sequence 2:
Step 1: alpha-D-Glucose => alpha-D-Glucose 6-phosphate. ATP + alpha-D-Glucose <=> ADP + alpha-D-Glucose 6-phosphate (R01786, EC 2.7.1.1). Catalysed by hexokinase: 6549026, Hex-A (6549781), Hex-t2 (6554255), Hex-t1 (6554256). Alternatively: alpha-D-Glucose + ADP <=> alpha-D-Glucose 6-phosphate + AMP (R09085, EC 2.7.1.147). Catalysed by ADP-dependent glucokinase: 6545532.
Step 2: alpha-D-Glucose 6-phosphate <=> D-Fructose 6-phosphate. Reaction R13199 (Pgi), as in step 9 of reaction sequence 1.
Step 3: D-Fructose 6-phosphate => D-Fructose 1,6-bisphosphate. ATP + D-Fructose 6-phosphate <=> ADP + D-Fructose 1,6-bisphosphate (R00756, EC 2.7.1.11). Catalysed by 6-phosphofructokinase 1: Pfk (6543331).
Step 4: D-Fructose 1,6-bisphosphate <=> Glycerone phosphate + D-Glyceraldehyde 3-phosphate (R01068, EC 4.1.2.13). Catalysed by fructose-bisphosphate aldolase, class I: Ald1 (6554134), 6554260.
Step 5: Glycerone phosphate <=> D-Glyceraldehyde 3-phosphate. D-Glyceraldehyde 3-phosphate <=> Glycerone phosphate (R01015, EC 5.3.1.1). Catalysed by triosephosphate isomerase (TIM): Tpi (6554221).
Step 6: D-Glyceraldehyde 3-phosphate <=> 3-Phospho-D-glyceroyl phosphate. D-Glyceraldehyde 3-phosphate + Orthophosphate + NAD+ <=> 3-Phospho-D-glyceroyl phosphate + NADH + H+ (R01061, EC 1.2.1.12). Catalysed by glyceraldehyde 3-phosphate dehydrogenase (phosphorylating): Gapdh1 (6541852), 6548002, Gapdh2 (6550690).
Step 7: 3-Phospho-D-glyceroyl phosphate <=> 3-Phospho-D-glycerate. ATP + 3-Phospho-D-glycerate <=> ADP + 3-Phospho-D-glyceroyl phosphate (R01512, EC 2.7.2.3). Catalysed by phosphoglycerate kinase: 6542950, Pgk (6543134).
Step 8: 3-Phospho-D-glycerate <=> 2-Phospho-D-glycerate. 2-Phospho-D-glycerate <=> 3-Phospho-D-glycerate (R01518, EC 5.4.2.11). Catalysed by 2,3-bisphosphoglycerate-dependent phosphoglycerate mutase: 6554093, 6555056, 6555220.
Step 9: 2-Phospho-D-glycerate <=> Phosphoenolpyruvate. 2-Phospho-D-glycerate <=> Phosphoenolpyruvate + H2O (R00658, EC 4.2.1.11). Catalysed by enolase 1/2/3: Eno (6541703).
Step 10: Phosphoenolpyruvate => Pyruvate. ATP + Pyruvate <=> ADP + Phosphoenolpyruvate (R00200, EC 2.7.1.40). Catalysed by pyruvate kinase: 6542387, 6543611, 6543989, 6552813, 6555198, 6555199.

Reaction sequence 3:
Step 1: Acetyl-CoA + Oxaloacetate <=> Citrate. Citrate + CoA <=> Acetyl-CoA + H2O + Oxaloacetate (R00351, EC 2.3.3.1). Catalysed by citrate synthase: kdn (6551377), 6553869.
Step 2: Citrate => Isocitrate. Citrate <=> cis-Aconitate + H2O (R01325, EC 4.2.1.3). Catalysed by aconitate hydratase: mAcon1 (6548800), mAcon2 (6551895), Irp-1B (6552028), Irp-1A (6554799). Then: Isocitrate <=> cis-Aconitate + H2O (R01900, EC 4.2.1.3). Catalysed by aconitate hydratase: mAcon1, mAcon2, Irp-1B, Irp-1A. Alternatively: Citrate <=> Isocitrate (R01324, EC 4.2.1.3). Catalysed by aconitate hydratase: mAcon1, mAcon2, Irp-1B, Irp-1A.
Step 3: Isocitrate => 2-Oxoglutarate. Isocitrate + NADP+ <=> Oxalosuccinate + NADPH + H+ (R01899, EC 1.1.1.42). Catalysed by isocitrate dehydrogenase: Idh (6545662). Then: Oxalosuccinate <=> 2-Oxoglutarate + CO2 (R00268, EC 1.1.1.42). Catalysed by isocitrate dehydrogenase: Idh. Alternatively: Isocitrate + NADP+ <=> 2-Oxoglutarate + CO2 + NADPH + H+ (R00267, EC 1.1.1.42). Catalysed by isocitrate dehydrogenase: Idh. Alternatively: Isocitrate + NAD+ <=> 2-Oxoglutarate + CO2 + NADH + H+ (R00709, EC 1.1.1.41). Catalysed by isocitrate dehydrogenase (NAD+): 26526064, 6548093, 6548659, Idh3a (6550350), Idh3g (6554575), Idh3b (6555419).
Step 4: 2-Oxoglutarate + Enzyme N6-(lipoyl)lysine => [Dihydrolipoyllysine-residue succinyltransferase] S-succinyldihydrolipoyllysine. 2-Oxoglutarate + Thiamin diphosphate <=> 3-Carboxy-1-hydroxypropyl-ThPP + CO2 (R00621, EC 1.2.4.2). Catalysed by 2-oxoglutarate dehydrogenase E1 component: Nc73EF (6543916), 6545608. Then: 3-Carboxy-1-hydroxypropyl-ThPP + Enzyme N6-(lipoyl)lysine <=> [Dihydrolipoyllysine-residue succinyltransferase] S-succinyldihydrolipoyllysine + Thiamin diphosphate (R03316, EC 1.2.4.2). Catalysed by 2-oxoglutarate dehydrogenase E1 component: Nc73EF, 6545608. Alternatively: 2-Oxoglutarate + Enzyme N6-(lipoyl)lysine <=> [Dihydrolipoyllysine-residue succinyltransferase] S-succinyldihydrolipoyllysine + CO2 (R01700, EC 1.2.4.2). Catalysed by 2-oxoglutarate dehydrogenase E1 component: Nc73EF, 6545608.
Step 5: [Dihydrolipoyllysine-residue succinyltransferase] S-succinyldihydrolipoyllysine => Succinyl-CoA + Enzyme N6-(dihydrolipoyl)lysine. Succinyl-CoA + Enzyme N6-(dihydrolipoyl)lysine <=> CoA + [Dihydrolipoyllysine-residue succinyltransferase] S-succinyldihydrolipoyllysine (R02570, EC 2.3.1.61). Catalysed by 2-oxoglutarate dehydrogenase E2 component (dihydrolipoamide succinyltransferase): 6551808.
Step 6: Enzyme N6-(dihydrolipoyl)lysine => Enzyme N6-(lipoyl)lysine. Enzyme N6-(dihydrolipoyl)lysine + NAD+ <=> Enzyme N6-(lipoyl)lysine + NADH + H+ (R07618, EC 1.8.1.4). Catalysed by dihydrolipoyl dehydrogenase: 6546358.
Step 7: Succinyl-CoA <=> Succinate. GTP + Succinate + CoA <=> GDP + Orthophosphate + Succinyl-CoA (R00432, EC 6.2.1.4). Catalysed by succinyl-CoA synthetase alpha subunit: Scsalpha1 (6546384), Scsalpha2 (6554041); succinyl-CoA synthetase beta subunit: ScsbetaG (6544358), ScsbetaA (6552437). Alternatively: ITP + Succinate + CoA <=> IDP + Orthophosphate + Succinyl-CoA (R00727, EC 6.2.1.4). Catalysed by succinyl-CoA synthetase alpha subunit: Scsalpha1, Scsalpha2; succinyl-CoA synthetase beta subunit: ScsbetaG, ScsbetaA.
Step 8: Succinate <=> Fumarate. Quinone + Succinate <=> Hydroquinone + Fumarate (R02164, EC 1.3.5.1). Catalysed by succinate dehydrogenase (ubiquinone) flavoprotein subunit: SdhAL (6544707), SdhA (6547422); succinate dehydrogenase (ubiquinone) iron-sulfur subunit: SdhB (6541693), SdhBL (6550215); succinate dehydrogenase (ubiquinone) cytochrome b560 subunit: SdhC (6551785), SdhCL (6551897); succinate dehydrogenase (ubiquinone) membrane anchor subunit: SdhD (6554249).
Step 9: Fumarate <=> (S)-Malate. (S)-Malate <=> Fumarate + H2O (R01082, EC 4.2.1.2). Catalysed by fumarate hydratase, class II: 26527022, 6544586, 6551485, 6551486.
Step 10: (S)-Malate <=> Oxaloacetate. (S)-Malate + NAD+ <=> Oxaloacetate + NADH + H+ (R00342, EC 1.1.1.37). Catalysed by malate dehydrogenase: Mdh1 (6542444); malate dehydrogenase: 6545014, 6545015, Mdh2 (6551932).

Reaction sequence 4:
Step 1: Propanoyl-CoA => Propenoyl-CoA. Electron-transferring flavoprotein + Propanoyl-CoA <=> Reduced electron-transferring flavoprotein + Propenoyl-CoA (R04432, EC 1.3.8.1). Catalysed by butyryl-CoA dehydrogenase: Arc42 (6553940), 6554098. Alternatively: Propanoyl-CoA + Oxygen <=> Propenoyl-CoA + Hydrogen peroxide (R12356, EC 1.3.3.6). Catalysed by acyl-CoA oxidase: Acox3 (6541467), ACOX1 (6546662), Acox57D-p (6547971), Acox57D-d (6547972), 6549492, 6551554.
Step 2: Propenoyl-CoA => 3-Hydroxypropionyl-CoA. 3-Hydroxypropionyl-CoA <=> Propenoyl-CoA + H2O (R03045, EC 4.2.1.17). Catalysed by enoyl-CoA hydratase: Echs1 (6549156).
Step 3: 3-Hydroxypropionyl-CoA => 3-Hydroxypropanoate. 3-Hydroxypropanoate + CoA <=> 3-Hydroxypropionyl-CoA + H2O (R03158, EC 3.1.2.4). Catalysed by 3-hydroxyisobutyryl-CoA hydrolase: Hibch (6553094).
Step 4: 3-Hydroxypropanoate => 3-Oxopropanoate. 3-Hydroxypropanoate + NAD+ <=> 3-Oxopropanoate + NADH + H+ (R01608, EC 1.1.1.59). Catalysed by 3-hydroxyisobutyrate/3-hydroxypropionate dehydrogenase: 6547189.
Step 5: 3-Oxopropanoate => Acetyl-CoA. 3-Oxopropanoate + CoA + NAD+ <=> Acetyl-CoA + CO2 + NADH + H+ (R00705, EC 1.2.1.18, 1.2.1.27). Catalysed by malonate-semialdehyde dehydrogenase (acetylating) / methylmalonate-semialdehyde dehydrogenase: 6555667. Alternatively: 3-Oxopropanoate + CoA + NADP+ <=> Acetyl-CoA + CO2 + NADPH + H+ (R00706, EC 1.2.1.18). Catalysed by malonate-semialdehyde dehydrogenase (acetylating) / methylmalonate-semialdehyde dehydrogenase: 6555667.

Reaction sequence 5:
Step 1: Glycine + Lipoylprotein <=> [Protein]-S8-aminomethyldihydrolipoyllysine + CO2 (R03425, EC 1.4.4.2). Catalysed by glycine cleavage system P protein (glycine dehydrogenase): 6552053.
Step 2: [Protein]-S8-aminomethyldihydrolipoyllysine + Tetrahydrofolate <=> Dihydrolipoylprotein + 5,10-Methylenetetrahydrofolate + Ammonia (R04125, EC 2.1.2.10). Catalysed by glycine cleavage system T protein (aminomethyltransferase): 6542093.
Step 3: Dihydrolipoylprotein => Lipoylprotein. Dihydrolipoylprotein + NAD+ <=> Lipoylprotein + NADH + H+ (R03815, EC 1.8.1.4). Catalysed by dihydrolipoyl dehydrogenase: 6546358.
Step 4: From the substrate of step 2: Glycine + Tetrahydrofolate => Ammonia + 5,10-Methylenetetrahydrofolate. Glycine + Tetrahydrofolate + NAD+ <=> 5,10-Methylenetetrahydrofolate + Ammonia + CO2 + NADH + H+ (R01221, EC 1.4.1.27). Catalysed by glycine cleavage system P protein (glycine dehydrogenase): 6552053; dihydrolipoyl dehydrogenase: 6546358; glycine cleavage system T protein (aminomethyltransferase): 6542093; glycine cleavage system H protein: ppl (6543595).

Reaction sequence 6:
Step 1: 3-Phospho-D-glycerate => 3-Phosphonooxypyruvate. 3-Phospho-D-glycerate + NAD+ <=> 3-Phosphonooxypyruvate + NADH + H+ (R01513, EC 1.1.1.95). Catalysed by D-3-phosphoglycerate dehydrogenase / 2-oxoglutarate reductase: 6542885.
Step 2: 3-Phosphonooxypyruvate => O-Phospho-L-serine. O-Phospho-L-serine + 2-Oxoglutarate <=> 3-Phosphonooxypyruvate + L-Glutamate (R04173, EC 2.6.1.52). Catalysed by phosphoserine aminotransferase: 6554956.
Step 3: O-Phospho-L-serine => L-Serine. O-Phospho-L-serine + H2O <=> L-Serine + Orthophosphate (R00582, EC 3.1.3.3). Catalysed by phosphoserine phosphatase: aay (6545642).

Reaction sequence 7 (genes listed for only part of it):
Step 1: CO2 + D-Ribulose 1,5-bisphosphate => 3-Phospho-D-glycerate. Reaction R00024. No gene is listed for this step.
Step 2: 3-Phospho-D-glycerate <=> 3-Phospho-D-glyceroyl phosphate. Reaction R01512 (6542950, Pgk), as in step 7 of reaction sequence 2.
Step 3: 3-Phospho-D-glyceroyl phosphate <=> D-Glyceraldehyde 3-phosphate. Reaction R01061 (Gapdh1, 6548002, Gapdh2), as in step 6 of reaction sequence 2.
Step 4: D-Glyceraldehyde 3-phosphate <=> Glycerone phosphate. Reaction R01015 (Tpi), as in step 5 of reaction sequence 2.
Step 5: D-Glyceraldehyde 3-phosphate + Glycerone phosphate <=> D-Fructose 1,6-bisphosphate. Reaction R01068 (Ald1, 6554260), as in step 4 of reaction sequence 2.
Step 6: D-Fructose 1,6-bisphosphate => D-Fructose 6-phosphate. D-Fructose 1,6-bisphosphate + H2O <=> D-Fructose 6-phosphate + Orthophosphate (R00762, EC 3.1.3.11). Catalysed by fructose-1,6-bisphosphatase I: fbp (6549100).
Step 7: D-Fructose 6-phosphate + D-Glyceraldehyde 3-phosphate <=> D-Erythrose 4-phosphate + D-Xylulose 5-phosphate. Reaction R01067 (6546307, 6552447), as in step 8 of reaction sequence 1.
Step 8: D-Erythrose 4-phosphate + Glycerone phosphate => Sedoheptulose 1,7-bisphosphate. Sedoheptulose 1,7-bisphosphate <=> Glycerone phosphate + D-Erythrose 4-phosphate (R01829, EC 4.1.2.13). Catalysed by fructose-bisphosphate aldolase, class I: Ald1, 6554260.
Step 9: From the product of step 7: D-Erythrose 4-phosphate + D-Fructose 6-phosphate <=> Sedoheptulose 7-phosphate + D-Glyceraldehyde 3-phosphate. Reaction R08575 (Taldo), as in step 7 of reaction sequence 1.
Step 10: From the product of step 8: Sedoheptulose 1,7-bisphosphate => Sedoheptulose 7-phosphate. Reaction R01845. No gene is listed for this step.
Step 11: Sedoheptulose 7-phosphate + D-Glyceraldehyde 3-phosphate <=> D-Ribose 5-phosphate + D-Xylulose 5-phosphate. Reaction R01641 (6546307, 6552447), as in step 6 of reaction sequence 1.
Step 12: D-Ribose 5-phosphate <=> D-Ribulose 5-phosphate. Reaction R01056 (Rpi), as in step 5 of reaction sequence 1.
Step 13: From the product of step 11: D-Xylulose 5-phosphate <=> D-Ribulose 5-phosphate. Reaction R01529 (Rpe), as in step 4 of reaction sequence 1.
Step 14: D-Ribulose 5-phosphate => D-Ribulose 1,5-bisphosphate. Reaction R01523. No gene is listed for this step.

Reaction sequence 8 (genes listed for only part of it):
Step 1: D-Ribulose 1,5-bisphosphate => 2-Phosphoglycolate + 3-Phospho-D-glycerate. Reaction R03140. No gene is listed for this step.
Step 2: 2-Phosphoglycolate => Glycolate. 2-Phosphoglycolate + H2O <=> Glycolate + Orthophosphate (R01334, EC 3.1.3.18). Catalysed by phosphoglycolate phosphatase: 6546360, 6546369, 6548083.
Step 3: Glycolate + Oxygen <=> Glyoxylate + Hydrogen peroxide (R00475, EC 1.1.3.15). Catalysed by (S)-2-hydroxy-acid oxidase: Hao (113563682).
Step 4: Hydrogen peroxide => Oxygen. 2 Hydrogen peroxide <=> Oxygen + 2 H2O (R00009, EC 1.11.1.6). Catalysed by catalase: 6543197, 6546065.
Step 5: From the product of step 3: Glyoxylate + L-Glutamate => 2-Oxoglutarate + Glycine. Glycine + 2-Oxoglutarate <=> Glyoxylate + L-Glutamate (R00372, EC 2.6.1.44). Catalysed by alanine-glyoxylate transaminase / (R)-3-amino-2-methylpropionate-pyruvate transaminase: 6544107; alanine-glyoxylate transaminase / serine-glyoxylate transaminase / serine-pyruvate transaminase: Agxt (6551540).
Alternative to step 5: Glyoxylate => Glycine. L-Alanine + Glyoxylate <=> Pyruvate + Glycine (R00369, EC 2.6.1.44). Catalysed by alanine-glyoxylate transaminase / (R)-3-amino-2-methylpropionate-pyruvate transaminase: 6544107; alanine-glyoxylate transaminase / serine-glyoxylate transaminase / serine-pyruvate transaminase: Agxt.
Step 6: Glycine => L-Serine. 5,10-Methylenetetrahydrofolate + Glycine + H2O <=> Tetrahydrofolate + L-Serine (R00945, EC 2.1.2.1). Catalysed by glycine hydroxymethyltransferase: Shmt (6551048).
Step 7: L-Serine + Glyoxylate <=> Hydroxypyruvate + Glycine (R00588, EC 2.6.1.45). Catalysed by alanine-glyoxylate transaminase / serine-glyoxylate transaminase / serine-pyruvate transaminase: Agxt.
Step 8: Hydroxypyruvate => D-Glycerate. Reaction R01388 or R01392. No gene is listed for this step.
Step 9: D-Glycerate => 3-Phospho-D-glycerate. Reaction R01514. No gene is listed for this step.
Step 10: From the product of step 7: Glycine => Ammonia. Reaction R01221 (6552053, 6546358, 6542093, ppl), as in step 4 of reaction sequence 5.

Further reactions:
Crotonoyl-CoA <=> (S)-3-Hydroxybutanoyl-CoA. (S)-3-Hydroxybutanoyl-CoA <=> Crotonoyl-CoA + H2O (R03026, EC 4.2.1.17). Catalysed by enoyl-CoA hydratase: Echs1.
Acetoacetyl-CoA <=> Acetyl-CoA. 2 Acetyl-CoA <=> CoA + Acetoacetyl-CoA (R00238, EC 2.3.1.9). Catalysed by acetyl-CoA C-acetyltransferase: Acat2 (6545581), Acat1 (6551506).
Pyruvate => Oxaloacetate. ATP + Pyruvate + HCO3- <=> ADP + Orthophosphate + Oxaloacetate (R00344, EC 6.4.1.1). Catalysed by pyruvate carboxylase: PCB (6541305).
D-Glycerate => 2-Phospho-D-glycerate. D-Glycerate + ATP <=> 2-Phospho-D-glycerate + ADP (R08572, EC 2.7.1.165). Catalysed by glycerate 2-kinase: 6542142.
Oxaloacetate <=> L-Aspartate. L-Aspartate + 2-Oxoglutarate <=> Oxaloacetate + L-Glutamate (R00355, EC 2.6.1.1). Catalysed by aspartate aminotransferase, cytoplasmic: Got1 (6548929); aspartate aminotransferase, mitochondrial: Got2 (6541450).
Pyruvate <=> L-Alanine. L-Alanine + 2-Oxoglutarate <=> Pyruvate + L-Glutamate (R00258, EC 2.6.1.2). Catalysed by alanine transaminase: 6550836.
Acetate => Acetyl-CoA. ATP + Acetate + CoA <=> AMP + Diphosphate + Acetyl-CoA (R00235, EC 6.2.1.1). Catalysed by acetyl-CoA synthetase: AcCoAS (6546277).
(S)-Malate <=> Pyruvate + CO2. (S)-Malate + NADP+ <=> Pyruvate + CO2 + NADPH + H+ (R00216, EC 1.1.1.40). Catalysed by malate dehydrogenase (oxaloacetate-decarboxylating)(NADP+): 6548839, 6548842, 6548843, Men (6553712), Men-b (6554806).
D-Ribose 5-phosphate <=> 5-Phospho-alpha-D-ribose 1-diphosphate. ATP + D-Ribose 5-phosphate <=> AMP + 5-Phospho-alpha-D-ribose 1-diphosphate (R01049, EC 2.7.6.1). Catalysed by ribose-phosphate pyrophosphokinase: Prps (6543976).
2-Oxoglutarate <=> L-Glutamate. L-Glutamate + NADP+ + H2O <=> 2-Oxoglutarate + Ammonia + NADPH + H+ (R00248, EC 1.4.1.3). Catalysed by glutamate dehydrogenase (NAD(P)+): bb8 (6554519), Gdh (6555203).
Pyruvate => Acetyl-CoA. Pyruvate + CoA + NAD+ <=> Acetyl-CoA + CO2 + NADH + H+ (R00209, EC 1.2.1.104). Catalysed by pyruvate dehydrogenase E1 component subunit alpha: 6550977, Pdha (6551104); pyruvate dehydrogenase E1 component subunit beta: Pdhb (6555013); dihydrolipoyl dehydrogenase: 6546358; pyruvate dehydrogenase E2 component (dihydrolipoyllysine-residue acetyltransferase): muc (6542519).
Butanoyl-CoA => Crotonoyl-CoA. Butanoyl-CoA + FAD <=> FADH2 + Crotonoyl-CoA (R01175, EC 1.3.3.6, 1.3.8.1). Catalysed by acyl-CoA oxidase: Acox3, ACOX1, Acox57D-p, Acox57D-d, 6549492, 6551554; butyryl-CoA dehydrogenase: Arc42, 6554098.
2-Oxoglutarate => Succinyl-CoA. 2-Oxoglutarate + CoA + NAD+ <=> Succinyl-CoA + CO2 + NADH + H+ (R08549, EC 1.2.1.105). Catalysed by 2-oxoglutarate dehydrogenase E1 component: Nc73EF, 6545608; dihydrolipoyl dehydrogenase: 6546358; 2-oxoglutarate dehydrogenase E2 component (dihydrolipoamide succinyltransferase): 6551808.
alpha-D-Glucose 6-phosphate <=> beta-D-Fructose 6-phosphate (R02740, EC 5.3.1.9). Catalysed by glucose-6-phosphate isomerase: Pgi.
L-Serine => Ammonia + Pyruvate. L-Serine <=> Pyruvate + Ammonia (R00220, EC 4.3.1.19). Catalysed by threonine dehydratase: 6552544.
Formaldehyde => Formate. S-Formylglutathione + H2O <=> Formate + Glutathione (R00527, EC 3.1.2.12). Catalysed by S-formylglutathione hydrolase: 6554000.
Formaldehyde => Formate. S-(Hydroxymethyl)glutathione + NAD+ <=> S-Formylglutathione + NADH + H+ (R06983, EC 1.1.1.284). Catalysed by S-(hydroxymethyl)glutathione dehydrogenase / alcohol dehydrogenase: Fdh (6551927).

The pathway described above: Carbon metabolism - Drosophila erecta
KEGG pathway der01200
Class: Pathway map

Carbon metabolism is the most basic aspect of life. This map presents an overall view of central carbon metabolism, where the number of carbons is shown for each compound denoted by a circle, excluding a cofactor (CoA, CoM, THF, or THMPT) that is replaced by an asterisk. The map contains carbon utilization pathways of glycolysis (map00010), pentose phosphate pathway (map00030), and citrate cycle (map00020), and six known carbon fixation pathways (map00710 and map00720) as well as some pathways of methane metabolism (map00680). The six carbon fixation pathways are: (1) reductive pentose phosphate cycle (Calvin cycle) in plants and cyanobacteria that perform oxygenic photosynthesis, (2) reductive citrate cycle in photosynthetic green sulfur bacteria and some chemolithoautotrophs, (3) 3-hydroxypropionate bi-cycle in photosynthetic green nonsulfur bacteria, two variants of 4-hydroxybutyrate pathways in Crenarchaeota called (4) hydroxypropionate-hydroxybutyrate cycle and (5) dicarboxylate-hydroxybutyrate cycle, and (6) reductive acetyl-CoA pathway in methanogenic bacteria.

Modules complete in this genome:
Serine biosynthesis, glycerate-3P => serine (M00020)
Citrate cycle, first carbon oxidation, oxaloacetate => 2-oxoglutarate (M00010)
Citrate cycle, second carbon oxidation, 2-oxoglutarate => oxaloacetate (M00011)
Glycolysis, core module involving three-carbon compounds (M00002)
Pentose phosphate pathway (Pentose phosphate cycle) (M00004)
PRPP biosynthesis, ribose-5P => PRPP (M00005)
Pentose phosphate pathway, oxidative phase, glucose-6P => ribulose-5P (M00006)
Glycolysis (Embden-Meyerhof pathway), glucose => pyruvate (M00001)
Pentose phosphate pathway, non-oxidative phase, fructose-6P => ribose-5P (M00007)
Citrate cycle (TCA cycle, Krebs cycle) (M00009)
Malonate semialdehyde pathway, propanoyl-CoA => acetyl-CoA (M00013)
Glycine cleavage system (M00621)
Pyruvate oxidation, pyruvate => acetyl-CoA (M00307)
